One subsystem of Path2Models BMID000000141301, a genome-scale metabolic model of Deinococcus proteolyticus (strain ATCC 35074 / DSM 20540 / JCM 6276 / NBRC 101906 / NCIMB 13154 / VKM Ac-1939 / CCM 2703): 23 reactions and 12 genes.
The model assigns no subsystems; reactions are grouped by the KEGG pathway of their KEGG reaction, so a group may be only a fragment of its pathway. Arrows are two-way because the pipeline did not curate directions.

reaction | equation | compartment | EC | gene rule | PMID
4-hydroxy-3-polyprenylbenzoate carboxy-lyase | H(+) + 4-Hydroxy-3-polyprenylbenzoate <=> CO(2) + 2-Polyprenylphenol | intracellular | 4.1.1.- | Deipr_0378 or Deipr_1626 | -
3-octaprenyl-4-hydroxybenzoate carboxy-lyase | H(+) + 4-hydroxy-3-octaprenylbenzoate <=> CO(2) + 2-octaprenylphenol | intracellular | 4.1.1.- | Deipr_0378 or Deipr_1626 or MetaCyc_GCFA_1670_MONOMER | -
R04987 | 3-(all-trans-octaprenyl)benzene-1,2-diol + H2O + NADP(+) <=> H(+) + 2-octaprenylphenol + dioxygen + NADPH | intracellular | 1.14.13.- | - | -
2-succinyl-5-enolpyruvyl-6-hydroxy-3-cyclohexene-1-carboxylate synthase | H(+) + 2-oxoglutarate + isochorismate(2-) <=> CO(2) + 2-succinyl-5-enolpyruvyl-6-hydroxy-3-cyclohexene-1-carboxylate | intracellular | 2.2.1.9 | - | -
2-succinyl-6-hydroxy-2,4-cyclohexadiene-1-carboxylate synthase | (1R,6R)-2-(3-carboxylatopropanoyl)-6-hydroxycyclohexa-2,4-diene-1-carboxylate + pyruvate <=> 2-succinyl-5-enolpyruvyl-6-hydroxy-3-cyclohexene-1-carboxylate | intracellular | 4.2.99.20 | - | -
R06859 | H(+) + Phylloquinone + S-adenosyl-L-homocysteine <=> S-adenosyl-L-methionine + demethylphylloquinone | intracellular | 2.1.1.163 | Deipr_1995 | -
S-adenosyl-L-methione:demethylmenaquinone methyltransferase | H(+) + S-adenosyl-L-homocysteine + Menaquinone <=> S-adenosyl-L-methionine + 2-Demethylmenaquinone | intracellular | 2.1.1.163 | Deipr_1995 | -
R08774 | S-adenosyl-L-homocysteine + 2-Polyprenyl-3-methyl-6-methoxy-1,4-benzoquinone <=> S-adenosyl-L-methionine + 2-Polyprenyl-6-methoxy-1,4-benzoquinone | intracellular | 2.1.1.201 | Deipr_1995 | -
methyltransferase | H(+) + S-adenosyl-L-homocysteine + 2-Octaprenyl-3-methyl-6-methoxy-1,4-benzoquinone <=> S-adenosyl-L-methionine + 6-methoxy-2-octaprenyl-1,4-benzoquinone | intracellular | 2.1.1.163, 2.1.1.201 | Deipr_1995 | -
S-adenosyl-L-methionine:3-(all-trans-octaprenyl)benzene-1,2-diol 2-O-methyltransferase | H(+) + 2-methoxy-6-(all-trans-octaprenyl)phenol + S-adenosyl-L-homocysteine <=> S-adenosyl-L-methionine + 3-(all-trans-octaprenyl)benzene-1,2-diol | intracellular | 2.1.1.222, 2.1.1.64 | - | -
L-tyrosine:2-oxoglutarate aminotransferase | 2-oxoglutarate + L-tyrosine zwitterion <=> 3-(4-hydroxyphenyl)pyruvate + L-glutamate | intracellular | 2.6.1.1, 2.6.1.5, 2.6.1.57, 2.6.1.9 | Deipr_1702 or Deipr_1725 | -
4-Hydroxybenzoyl-CoA hydrolase | H2O + 4-hydroxybenzoyl-CoA(4-) <=> H(+) + CoA + 4-hydroxybenzoate | intracellular | 3.1.2.23 | MetaCyc_GCFA_1192_MONOMER | -
Polyisopentenylpyrolinate:4-hydroxybenzoate nonaprenyltransferase | H(+) + diphosphate(3-) + 4-Hydroxy-3-polyprenylbenzoate <=> 4-hydroxybenzoate + all-trans-Polyprenyl diphosphate | intracellular | 2.5.1.-, 2.5.1.39 | Deipr_1500 | -
all-trans-octaprenyl-diphosphate:4-hydroxybenzoate 3-octaprenyltransferase | 4-hydroxybenzoate + all-trans-Octaprenyl diphosphate <=> diphosphate(3-) + 4-hydroxy-3-octaprenylbenzoate | intracellular | 2.5.1.-, 2.5.1.39 | Deipr_1500 | -
solanesyl-diphosphate:4-hydroxybenzoate nonaprenyltransferase | H(+) + diphosphate(3-) + nonaprenyl-4-hydroxybenzoate <=> 4-hydroxybenzoate + Solanesyl diphosphate | intracellular | 2.5.1.39 | - | -
R05616 | all-trans-Hexaprenyl diphosphate + 4-hydroxybenzoate <=> diphosphate(3-) + 3-hexaprenyl-4-hydroxybenzoate | intracellular | 2.5.1.-, 2.5.1.39 | - | -
O-Succinylbenzoate:CoA ligase (AMP-forming) | diphosphate(3-) + AMP + 4-(2'-carboxyphenyl)-4-oxobutyryl-CoA <=> CoA + 2-succinatobenzoate + ATP | intracellular | 6.2.1.26 | MetaCyc_GCFA_316_MONOMER | -
(1R,6R)-6-hydroxy-2-succinylcyclohexa-2,4-diene-1-carboxylate hydrolyase (2-succinylbenzoate-forming) | 2-succinatobenzoate + H2O <=> (1R,6R)-2-(3-carboxylatopropanoyl)-6-hydroxycyclohexa-2,4-diene-1-carboxylate | intracellular | 4.2.1.113 | - | -
1,4-dihydroxy-2-naphthoyl-CoA hydrolase | H2O + 1,4-dihydroxy-2-naphthoyl-CoA(4-) <=> H(+) + CoA + 1,4-dihydroxy-2-naphthoate | intracellular | 3.1.2.28 | - | -
4-(2-carboxyphenyl)-4-oxobutanoyl-CoA dehydratase (cyclizing) | H2O + 1,4-dihydroxy-2-naphthoyl-CoA(4-) <=> H(+) + 4-(2'-carboxyphenyl)-4-oxobutyryl-CoA | intracellular | 4.1.3.36 | MetaCyc_GCFA_1478_MONOMER | -
chorismate hydroxymutase | chorismate(2-) <=> isochorismate(2-) | intracellular | 5.4.4.2, 5.4.99.6 | - | -
futalosine ribohydrolase | H2O + futalosine <=> hypoxanthine + dehypoxanthine futalosinate | intracellular | 3.2.2.26 | MetaCyc_GCFA_635_MONOMER | -
R08588 | 2 H(+) + cyclic dehypoxanthinylfutalosinate <=> dehypoxanthine futalosinate | intracellular | 1.21.-.- | MetaCyc_GCFA_2003_MONOMER | -

Genes: Deipr_0378, Deipr_1626, MetaCyc_GCFA_1670_MONOMER, Deipr_1500, Deipr_1995, Deipr_1702, Deipr_1725, MetaCyc_GCFA_1192_MONOMER, MetaCyc_GCFA_1478_MONOMER, MetaCyc_GCFA_635_MONOMER, MetaCyc_GCFA_2003_MONOMER, MetaCyc_GCFA_316_MONOMER

Subsystem: Ubiquinone and other terpenoid-quinone biosynthesis